Reactions with no subsystem in Escherichia coli str. K-12 substr. MG1655 (part 7 of 165)
Subsystem of Merged_Matrix_Aarash_Sampling (opencobra/cobratoolbox), a genome-scale metabolic model of Escherichia coli str. K-12 substr. MG1655. It holds 21493 reactions and 207 genes.

reaction | equation | compartment | EC | gene rule | PMID
b0749_tRNA_54_MODIF_1 | TrmA_mono + amet + b0749_tRNA_8 ⇌ b0749_tRNA_8_TrmA_mono_cplx | several | - | - | -
b0749_tRNA_54_MODIF_2 | b0749_tRNA_8_TrmA_mono_cplx → TrmA_mono_inact + S-Adenosyl-L-homocysteine + b0749_tRNA_9 + H+ | several | - | - | -
b0749_tRNA_55_MODIF_1 | TruB_mono + b0749_tRNA_9 ⇌ b0749_tRNA_9_TruB_mono_cplx | several | - | - | -
b0749_tRNA_55_MODIF_2 | b0749_tRNA_9_TruB_mono_cplx → TruB_mono_inact + lysQ_tRNA | several | - | - | -
lysQ_to_lys1 | lysQ_tRNA → lys1_tRNA | several | - | - | -
b0749_tRNA_37_MODIF_1_Se | Up_tRNA_pos_37_t6A + ATP C10H12N5O13P3 + b0749_tRNA_4_Se + hco3 + mg2 + thr-L ⇌ b0749_tRNA_4_Se_Up_tRNA_pos_37_t6A_cplx | several | - | - | -
b0749_tRNA_37_MODIF_2_Se | b0749_tRNA_4_Se_Up_tRNA_pos_37_t6A_cplx → Up_tRNA_pos_37_t6A_inact + AMP C10H12N5O7P + b0749_tRNA_5_Se + H+ + H2O + mg2 + Diphosphate | several | - | - | -
b0749_tRNA_39_MODIF_1_Se | TruA_dim + b0749_tRNA_5_Se ⇌ b0749_tRNA_5_Se_TruA_dim_cplx | several | - | - | -
b0749_tRNA_39_MODIF_2_Se | b0749_tRNA_5_Se_TruA_dim_cplx → TruA_dim_inact + b0749_tRNA_6_Se | several | - | - | -
b0749_tRNA_46_MODIF_1_Se | YggH_mono + amet + b0749_tRNA_6_Se ⇌ b0749_tRNA_6_Se_YggH_mono_cplx | several | - | - | -
b0749_tRNA_46_MODIF_2_Se | b0749_tRNA_6_Se_YggH_mono_cplx → YggH_mono_inact + S-Adenosyl-L-homocysteine + b0749_tRNA_7_Se + H+ | several | - | - | -
b0749_tRNA_47_MODIF_1_Se | AcpT_tRNA_pos_47_acp3U + amet + b0749_tRNA_7_Se ⇌ b0749_tRNA_7_Se_AcpT_tRNA_pos_47_acp3U_cplx | several | - | - | -
b0749_tRNA_47_MODIF_2_Se | b0749_tRNA_7_Se_AcpT_tRNA_pos_47_acp3U_cplx → 5mta + AcpT_tRNA_pos_47_acp3U_inact + b0749_tRNA_8_Se + H+ | several | - | - | -
b0749_tRNA_54_MODIF_1_Se | TrmA_mono + amet + b0749_tRNA_8_Se ⇌ b0749_tRNA_8_Se_TrmA_mono_cplx | several | - | - | -
b0749_tRNA_54_MODIF_2_Se | b0749_tRNA_8_Se_TrmA_mono_cplx → TrmA_mono_inact + S-Adenosyl-L-homocysteine + b0749_tRNA_9_Se + H+ | several | - | - | -
b0749_tRNA_55_MODIF_1_Se | TruB_mono + b0749_tRNA_9_Se ⇌ b0749_tRNA_9_Se_TruB_mono_cplx | several | - | - | -
b0749_tRNA_55_MODIF_2_Se | b0749_tRNA_9_Se_TruB_mono_cplx → TruB_mono_inact + lysQ_tRNA_Se | several | - | - | -
TEMP_lysQ_tRNA | lysQ_tRNA_Se → lysQ_tRNA | several | - | - | -
b0749_tRNA_Mg_BIND | b0749_RNA + 2 mg2 ⇌ b0749_tRNA_Mg2 | several | - | - | -
b0749_tRNA_16_MODIF_1 | Dus_gen + b0749_tRNA_Mg2 + H+ + NADPH ⇌ b0749_tRNA_Mg2_Dus_gen_cplx | several | - | - | -
b0749_tRNA_16_MODIF_2 | b0749_tRNA_Mg2_Dus_gen_cplx → Dus_gen_inact + b0749_tRNA_1 + NADP+ | several | - | - | -
b0749_tRNA_17_MODIF_1 | Dus_gen + b0749_tRNA_1 + H+ + NADPH ⇌ b0749_tRNA_1_Dus_gen_cplx | several | - | - | -
b0749_tRNA_17_MODIF_2 | b0749_tRNA_1_Dus_gen_cplx → Dus_gen_inact + b0749_tRNA_2 + NADP+ | several | - | - | -
b0749_tRNA_20_MODIF_1 | Dus_gen + b0749_tRNA_2 + H+ + NADPH ⇌ b0749_tRNA_2_Dus_gen_cplx | several | - | - | -
b0749_tRNA_20_MODIF_2 | b0749_tRNA_2_Dus_gen_cplx → Dus_gen_inact + b0749_tRNA_3 + NADP+ | several | - | - | -
b0883_tRNA_Mg_BIND | b0883_RNA + 2 mg2 ⇌ b0883_tRNA_Mg2 | several | - | - | -
b0883_tRNA_18_MODIF_1 | TrmH_dim + amet + b0883_tRNA_Mg2 ⇌ b0883_tRNA_Mg2_TrmH_dim_cplx | several | - | - | -
b0883_tRNA_18_MODIF_2 | b0883_tRNA_Mg2_TrmH_dim_cplx → TrmH_dim_inact + S-Adenosyl-L-homocysteine + b0883_tRNA_1 + H+ | several | - | - | -
b0883_tRNA_20A_MODIF_1 | Dus_gen + b0883_tRNA_1 + H+ + NADPH ⇌ b0883_tRNA_1_Dus_gen_cplx | several | - | - | -
b0883_tRNA_20A_MODIF_2 | b0883_tRNA_1_Dus_gen_cplx → Dus_gen_inact + b0883_tRNA_2 + NADP+ | several | - | - | -
b0883_tRNA_40_MODIF_1 | TruA_dim + b0883_tRNA_2 ⇌ b0883_tRNA_2_TruA_dim_cplx | several | - | - | -
b0883_tRNA_40_MODIF_2 | b0883_tRNA_2_TruA_dim_cplx → TruA_dim_inact + b0883_tRNA_3 | several | - | - | -
b0883_tRNA_54_MODIF_1 | TrmA_mono + amet + b0883_tRNA_3 ⇌ b0883_tRNA_3_TrmA_mono_cplx | several | - | - | -
b0883_tRNA_54_MODIF_2 | b0883_tRNA_3_TrmA_mono_cplx → TrmA_mono_inact + S-Adenosyl-L-homocysteine + b0883_tRNA_4 + H+ | several | - | - | -
b0883_tRNA_55_MODIF_1 | TruB_mono + b0883_tRNA_4 ⇌ b0883_tRNA_4_TruB_mono_cplx | several | - | - | -
b0883_tRNA_55_MODIF_2 | b0883_tRNA_4_TruB_mono_cplx → TruB_mono_inact + serW_tRNA | several | - | - | -
serW_to_ser1 | serW_tRNA → ser1_tRNA | several | - | - | -
ser1_tRNA_CHARGa | Ser_RS_2ser_2amp + 2 ser1_tRNA → Ser_RS_dim_inact + 2 AMP C10H12N5O7P + 2 ser1_tRNA_ser | several | - | - | -
Ser_RS_dim_RECYCL | Ser_RS_dim_inact → Ser_RS_dim | several | - | - | -
SerS_RS_DIM | 2 SerS_mono ⇌ Ser_RS_dim | several | - | - | -
Ser_RS_CHARGa | Ser_RS_dim + 2 ATP C10H12N5O13P3 + 2 H2O + 2 ser-L → Ser_RS_2ser_2amp + 2 H+ + 2 Diphosphate | several | - | - | -
sec_tRNA_CHARG1a | Ser_RS_2ser_2amp + 2 selC_tRNA → Ser_RS_dim_inact + 2 AMP C10H12N5O7P + 2 sec_tRNA_ser | several | - | - | -
sec_tRNA_CHARG2a | SelA_deca + 5 sec_tRNA_ser → 5_sec_tRNA_ser_SelA_deca_cplx + 5 H2O | several | - | - | -
sec_tRNA_CHARG2b | 5_sec_tRNA_ser_SelA_deca_cplx + 5 H2O + 5 selnp → SelA_deca_inact + 5 H+ + 5 Phosphate + 5 sec_tRNA_sec | several | - | - | -
SelA_deca_RECYCL | SelA_deca_inact → SelA_deca | several | - | - | -
SelA_FORM | 10 SelA_mono + 5 pydx5p ⇌ SelA_deca | several | - | - | -
sec_tRNA_CHARG3a | SelA_deca + 4 sec_tRNA_ser → 4_sec_tRNA_ser_SelA_deca_cplx + 4 H2O | several | - | - | -
sec_tRNA_CHARG3b | 4_sec_tRNA_ser_SelA_deca_cplx + 4 H2O + 4 selnp → SelA_deca_inact + 4 H+ + 4 Phosphate + 4 sec_tRNA_sec | several | - | - | -
TC_sec | SelB_mono + GTP C10H12N5O14P3 + sec_tRNA_sec → SelB.GTP.sec_tRNA | several | - | - | -
sec_tRNA_CHARG4a | SelA_deca + 3 sec_tRNA_ser → 3_sec_tRNA_ser_SelA_deca_cplx + 3 H2O | several | - | - | -
sec_tRNA_CHARG4b | 3_sec_tRNA_ser_SelA_deca_cplx + 3 H2O + 3 selnp → SelA_deca_inact + 3 H+ + 3 Phosphate + 3 sec_tRNA_sec | several | - | - | -
sec_tRNA_CHARG5a | SelA_deca + 2 sec_tRNA_ser → 2_sec_tRNA_ser_SelA_deca_cplx + 2 H2O | several | - | - | -
sec_tRNA_CHARG5b | 2_sec_tRNA_ser_SelA_deca_cplx + 2 H2O + 2 selnp → SelA_deca_inact + 2 H+ + 2 Phosphate + 2 sec_tRNA_sec | several | - | - | -
sec_tRNA_CHARG6a | SelA_deca + sec_tRNA_ser → 1_sec_tRNA_ser_SelA_deca_cplx + H2O | several | - | - | -
sec_tRNA_CHARG6b | 1_sec_tRNA_ser_SelA_deca_cplx + H2O + selnp → SelA_deca_inact + H+ + Phosphate + sec_tRNA_sec | several | - | - | -
ser2_tRNA_CHARGa | Ser_RS_2ser_2amp + 2 ser2_tRNA → Ser_RS_dim_inact + 2 AMP C10H12N5O7P + 2 ser2_tRNA_ser | several | - | - | -
TC_ser2 | EF-Tu.GTP + ser2_tRNA_ser → EF-Tu.GTP.ser2-tRNA | several | - | - | -
tl_elo_b0023_5_rib1 | 430 EF-G.GTP + 90 EF-Tu.GTP.ala1-tRNA + 5 EF-Tu.GTP.ala2-tRNA + 35 EF-Tu.GTP.arg1-tRNA + 30 EF-Tu.GTP.asn1-tRNA + 10 EF-Tu.GTP.asp1-tRNA + 20 EF-Tu.GTP.gln1-tRNA + 5 EF-Tu.GTP.gln2-tRNA + 15 EF-Tu.GTP.glu1-tRNA + 10 EF-Tu.GTP.gly1-tRNA + 15 EF-Tu.GTP.hisR-tRNA + 35 EF-Tu.GTP.ile1-tRNA + 15 EF-Tu.GTP.leu1-tRNA + 70 EF-Tu.GTP.lys1-tRNA + 15 EF-Tu.GTP.met1-tRNA + 10 EF-Tu.GTP.phe1-tRNA + 5 EF-Tu.GTP.pro1-tRNA + 10 EF-Tu.GTP.ser2-tRNA + 5 EF-Tu.GTP.serT-tRNA + 5 EF-Tu.GTP.serV-tRNA + 10 EF-Tu.GTP.thr2-tRNA + 5 EF-Tu.GTP.tyr1-tRNA + 10 EF-Tu.GTP.val1-tRNA + 2150 mg2 + rib_ini_b0023_5 → rib_70_elo1_b0023_5_cplx | several | - | - | -
tl_elo_b0023_5_rib2 | 425 H2O + rib_70_elo1_b0023_5_cplx → 425 EF-G.GDP + 425 EF-Tu.GDP + 85 ala1_tRNA + 5 ala2_tRNA + 35 arg1_tRNA + 30 asn1_tRNA + 10 asp1_tRNA + 5 fmet_tRNA + 20 gln1_tRNA + 5 gln2_tRNA + 15 glu1_tRNA + 10 gly1_tRNA + 850 H+ + 15 hisR_tRNA + 35 ile1_tRNA + 15 leu1_tRNA + 70 lys1_tRNA + 15 met1_tRNA + 2150 mg2 + 10 phe1_tRNA + 850 Phosphate + 5 pro1_tRNA + rib_70_elo2_b0023_5_cplx + 10 ser2_tRNA + 5 serT_tRNA + 5 serV_tRNA + 10 thr2_tRNA + 5 tyr1_tRNA + 10 val1_tRNA | several | - | - | -
b0971_tRNA_8_MODIF_1 | IscS_dim_S-SH + ThiI_mono + ATP C10H12N5O13P3 + b0971_tRNA_8 + mg2 + Reduced thioredoxin ⇌ b0971_tRNA_8_ThiI_mono_cplx | several | - | - | -
b0971_tRNA_8_MODIF_2 | b0971_tRNA_8_ThiI_mono_cplx → IscS_dim_S-H + ThiI_mono_inact + AMP C10H12N5O7P + H+ + mg2 + Diphosphate + serT_tRNA + Oxidized thioredoxin | several | - | - | -
b0971_tRNA_Mg_BIND | b0971_RNA + 2 mg2 ⇌ b0971_tRNA_Mg2 | several | - | - | -
b0971_tRNA_18_MODIF_1 | TrmH_dim + amet + b0971_tRNA_Mg2 ⇌ b0971_tRNA_Mg2_TrmH_dim_cplx | several | - | - | -
b0971_tRNA_18_MODIF_2 | b0971_tRNA_Mg2_TrmH_dim_cplx → TrmH_dim_inact + S-Adenosyl-L-homocysteine + b0971_tRNA_1 + H+ | several | - | - | -
b0971_tRNA_20_MODIF_1 | Dus_gen + b0971_tRNA_1 + H+ + NADPH ⇌ b0971_tRNA_1_Dus_gen_cplx | several | - | - | -
b0971_tRNA_20_MODIF_2 | b0971_tRNA_1_Dus_gen_cplx → Dus_gen_inact + b0971_tRNA_2 + NADP+ | several | - | - | -
b0971_tRNA_20A_MODIF_1 | Dus_gen + b0971_tRNA_2 + H+ + NADPH ⇌ b0971_tRNA_2_Dus_gen_cplx | several | - | - | -
b0971_tRNA_20A_MODIF_2 | b0971_tRNA_2_Dus_gen_cplx → Dus_gen_inact + b0971_tRNA_3 + NADP+ | several | - | - | -
b1032_tRNA_Mg_BIND | b1032_RNA + 2 mg2 ⇌ b1032_tRNA_Mg2 | several | - | - | -
b1032_tRNA_18_MODIF_1 | TrmH_dim + amet + b1032_tRNA_Mg2 ⇌ b1032_tRNA_Mg2_TrmH_dim_cplx | several | - | - | -
b1032_tRNA_18_MODIF_2 | b1032_tRNA_Mg2_TrmH_dim_cplx → TrmH_dim_inact + S-Adenosyl-L-homocysteine + b1032_tRNA_1 + H+ | several | - | - | -
b1032_tRNA_20A_MODIF_1 | Dus_gen + b1032_tRNA_1 + H+ + NADPH ⇌ b1032_tRNA_1_Dus_gen_cplx | several | - | - | -
b1032_tRNA_20A_MODIF_2 | b1032_tRNA_1_Dus_gen_cplx → Dus_gen_inact + b1032_tRNA_2 + NADP+ | several | - | - | -
b1032_tRNA_40_MODIF_1 | TruA_dim + b1032_tRNA_2 ⇌ b1032_tRNA_2_TruA_dim_cplx | several | - | - | -
b1032_tRNA_40_MODIF_2 | b1032_tRNA_2_TruA_dim_cplx → TruA_dim_inact + b1032_tRNA_3 | several | - | - | -
b1032_tRNA_54_MODIF_1 | TrmA_mono + amet + b1032_tRNA_3 ⇌ b1032_tRNA_3_TrmA_mono_cplx | several | - | - | -
b1032_tRNA_54_MODIF_2 | b1032_tRNA_3_TrmA_mono_cplx → TrmA_mono_inact + S-Adenosyl-L-homocysteine + b1032_tRNA_4 + H+ | several | - | - | -
b1032_tRNA_55_MODIF_1 | TruB_mono + b1032_tRNA_4 ⇌ b1032_tRNA_4_TruB_mono_cplx | several | - | - | -
b1032_tRNA_55_MODIF_2 | b1032_tRNA_4_TruB_mono_cplx → TruB_mono_inact + serX_tRNA | several | - | - | -
serX_to_ser1 | serX_tRNA → ser1_tRNA | several | - | - | -
ser1_tRNA_CHARGb | Ser_RS_ser_amp + ser1_tRNA → Ser_RS_dim_inact + AMP C10H12N5O7P + ser1_tRNA_ser | several | - | - | -
TC_ser1 | EF-Tu.GTP + ser1_tRNA_ser → EF-Tu.GTP.ser1-tRNA | several | - | - | -
tl_elo_b0026_27_rib1 | 25299 EF-G.GTP + 1971 EF-Tu.GTP.ala1-tRNA + 513 EF-Tu.GTP.ala2-tRNA + 1242 EF-Tu.GTP.arg1-tRNA + 567 EF-Tu.GTP.asn1-tRNA + 1917 EF-Tu.GTP.asp1-tRNA + 378 EF-Tu.GTP.cysT-tRNA + 729 EF-Tu.GTP.gln1-tRNA + 108 EF-Tu.GTP.gln2-tRNA + 1566 EF-Tu.GTP.glu1-tRNA + 1890 EF-Tu.GTP.gly1-tRNA + 54 EF-Tu.GTP.glyT-tRNA + 81 EF-Tu.GTP.glyU-tRNA + 675 EF-Tu.GTP.hisR-tRNA + 1242 EF-Tu.GTP.ile1-tRNA + 1512 EF-Tu.GTP.leu1-tRNA + 162 EF-Tu.GTP.leu2-tRNA + 324 EF-Tu.GTP.leuU-tRNA + 54 EF-Tu.GTP.leuW-tRNA + 27 EF-Tu.GTP.leuZ-tRNA + 1647 EF-Tu.GTP.lys1-tRNA + 621 EF-Tu.GTP.met1-tRNA + 837 EF-Tu.GTP.phe1-tRNA + 756 EF-Tu.GTP.pro1-tRNA + 189 EF-Tu.GTP.pro2-tRNA + 27 EF-Tu.GTP.proL-tRNA + 162 EF-Tu.GTP.proM-tRNA + 324 EF-Tu.GTP.ser1-tRNA + 270 EF-Tu.GTP.ser2-tRNA + 216 EF-Tu.GTP.ser3-tRNA + 108 EF-Tu.GTP.serT-tRNA + 351 EF-Tu.GTP.serV-tRNA + 864 EF-Tu.GTP.thr1-tRNA + 189 EF-Tu.GTP.thr2-tRNA + 162 EF-Tu.GTP.thr3-tRNA + 54 EF-Tu.GTP.thrU-tRNA + 621 EF-Tu.GTP.trpT-tRNA + 891 EF-Tu.GTP.tyr1-tRNA + 1053 EF-Tu.GTP.val1-tRNA + 351 EF-Tu.GTP.val2-tRNA + 594 EF-Tu.GTP.val3-tRNA + 126495 mg2 + rib_ini_b0026_27 → rib_70_elo1_b0026_27_cplx | several | - | - | -
tl_elo_b0026_27_rib2 | 25272 H2O + rib_70_elo1_b0026_27_cplx → 25272 EF-G.GDP + 25272 EF-Tu.GDP + 1971 ala1_tRNA + 486 ala2_tRNA + 1242 arg1_tRNA + 567 asn1_tRNA + 1917 asp1_tRNA + 378 cysT_tRNA + 27 fmet_tRNA + 729 gln1_tRNA + 108 gln2_tRNA + 1566 glu1_tRNA + 1890 gly1_tRNA + 54 glyT_tRNA + 81 glyU_tRNA + 50544 H+ + 675 hisR_tRNA + 1242 ile1_tRNA + 1512 leu1_tRNA + 162 leu2_tRNA + 324 leuU_tRNA + 54 leuW_tRNA + 27 leuZ_tRNA + 1647 lys1_tRNA + 621 met1_tRNA + 126495 mg2 + 837 phe1_tRNA + 50544 Phosphate + 756 pro1_tRNA + 189 pro2_tRNA + 27 proL_tRNA + 162 proM_tRNA + rib_70_elo2_b0026_27_cplx + 324 ser1_tRNA + 270 ser2_tRNA + 216 ser3_tRNA + 108 serT_tRNA + 351 serV_tRNA + 864 thr1_tRNA + 189 thr2_tRNA + 162 thr3_tRNA + 54 thrU_tRNA + 621 trpT_tRNA + 891 tyr1_tRNA + 1053 val1_tRNA + 351 val2_tRNA + 594 val3_tRNA | several | - | - | -
b1230_tRNA_8_MODIF_1 | IscS_dim_S-SH + ThiI_mono + ATP C10H12N5O13P3 + b1230_tRNA_6 + mg2 + Reduced thioredoxin ⇌ b1230_tRNA_6_ThiI_mono_cplx | several | - | - | -
b1230_tRNA_8_MODIF_2 | b1230_tRNA_6_ThiI_mono_cplx → IscS_dim_S-H + ThiI_mono_inact + AMP C10H12N5O7P + H+ + mg2 + Diphosphate + Oxidized thioredoxin + tyrV_tRNA | several | - | - | -
b1230_tRNA_Mg_BIND | b1230_RNA + 2 mg2 ⇌ b1230_tRNA_Mg2 | several | - | - | -
b1230_tRNA_18_MODIF_1 | TrmH_dim + amet + b1230_tRNA_Mg2 ⇌ b1230_tRNA_Mg2_TrmH_dim_cplx | several | - | - | -
b1230_tRNA_18_MODIF_2 | b1230_tRNA_Mg2_TrmH_dim_cplx → TrmH_dim_inact + S-Adenosyl-L-homocysteine + b1230_tRNA_1 + H+ | several | - | - | -
b1231_tRNA_8_MODIF_1 | IscS_dim_S-SH + ThiI_mono + ATP C10H12N5O13P3 + b1231_tRNA_6 + mg2 + Reduced thioredoxin ⇌ b1231_tRNA_6_ThiI_mono_cplx | several | - | - | -
b1231_tRNA_8_MODIF_2 | b1231_tRNA_6_ThiI_mono_cplx → IscS_dim_S-H + ThiI_mono_inact + AMP C10H12N5O7P + H+ + mg2 + Diphosphate + Oxidized thioredoxin + tyrT_tRNA | several | - | - | -
b1231_tRNA_Mg_BIND | b1231_RNA + 2 mg2 ⇌ b1231_tRNA_Mg2 | several | - | - | -
b1231_tRNA_18_MODIF_1 | TrmH_dim + amet + b1231_tRNA_Mg2 ⇌ b1231_tRNA_Mg2_TrmH_dim_cplx | several | - | - | -
b1231_tRNA_18_MODIF_2 | b1231_tRNA_Mg2_TrmH_dim_cplx → TrmH_dim_inact + S-Adenosyl-L-homocysteine + b1231_tRNA_1 + H+ | several | - | - | -
b1665_tRNA_8_MODIF_1 | IscS_dim_S-SH + ThiI_mono + ATP C10H12N5O13P3 + b1665_tRNA_8 + mg2 + Reduced thioredoxin ⇌ b1665_tRNA_8_ThiI_mono_cplx | several | - | - | -
b1665_tRNA_8_MODIF_2 | b1665_tRNA_8_ThiI_mono_cplx → IscS_dim_S-H + ThiI_mono_inact + AMP C10H12N5O7P + H+ + mg2 + Diphosphate + Oxidized thioredoxin + valV_tRNA | several | - | - | -
b1665_tRNA_Mg_BIND | b1665_RNA + 2 mg2 ⇌ b1665_tRNA_Mg2 | several | - | - | -
b1665_tRNA_16_MODIF_1 | Dus_gen + b1665_tRNA_Mg2 + H+ + NADPH ⇌ b1665_tRNA_Mg2_Dus_gen_cplx | several | - | - | -
b1665_tRNA_16_MODIF_2 | b1665_tRNA_Mg2_Dus_gen_cplx → Dus_gen_inact + b1665_tRNA_1 + NADP+ | several | - | - | -
b1665_tRNA_17_MODIF_1 | Dus_gen + b1665_tRNA_1 + H+ + NADPH ⇌ b1665_tRNA_1_Dus_gen_cplx | several | - | - | -
b1665_tRNA_17_MODIF_2 | b1665_tRNA_1_Dus_gen_cplx → Dus_gen_inact + b1665_tRNA_2 + NADP+ | several | - | - | -
b1665_tRNA_20_MODIF_1 | Dus_gen + b1665_tRNA_2 + H+ + NADPH ⇌ b1665_tRNA_2_Dus_gen_cplx | several | - | - | -
b1665_tRNA_20_MODIF_2 | b1665_tRNA_2_Dus_gen_cplx → Dus_gen_inact + b1665_tRNA_3 + NADP+ | several | - | - | -
b1665_tRNA_20A_MODIF_1 | Dus_gen + b1665_tRNA_3 + H+ + NADPH ⇌ b1665_tRNA_3_Dus_gen_cplx | several | - | - | -
b1665_tRNA_20A_MODIF_2 | b1665_tRNA_3_Dus_gen_cplx → Dus_gen_inact + b1665_tRNA_4 + NADP+ | several | - | - | -
b1665_tRNA_46_MODIF_1 | YggH_mono + amet + b1665_tRNA_4 ⇌ b1665_tRNA_4_YggH_mono_cplx | several | - | - | -
b1665_tRNA_46_MODIF_2 | b1665_tRNA_4_YggH_mono_cplx → YggH_mono_inact + S-Adenosyl-L-homocysteine + b1665_tRNA_5 + H+ | several | - | - | -
b1665_tRNA_47_MODIF_1 | AcpT_tRNA_pos_47_acp3U + amet + b1665_tRNA_5 ⇌ b1665_tRNA_5_AcpT_tRNA_pos_47_acp3U_cplx | several | - | - | -
b1665_tRNA_47_MODIF_2 | b1665_tRNA_5_AcpT_tRNA_pos_47_acp3U_cplx → 5mta + AcpT_tRNA_pos_47_acp3U_inact + b1665_tRNA_6 + H+ | several | - | - | -
b1665_tRNA_54_MODIF_1 | TrmA_mono + amet + b1665_tRNA_6 ⇌ b1665_tRNA_6_TrmA_mono_cplx | several | - | - | -
b1665_tRNA_54_MODIF_2 | b1665_tRNA_6_TrmA_mono_cplx → TrmA_mono_inact + S-Adenosyl-L-homocysteine + b1665_tRNA_7 + H+ | several | - | - | -
b1665_tRNA_55_MODIF_1 | TruB_mono + b1665_tRNA_7 ⇌ b1665_tRNA_7_TruB_mono_cplx | several | - | - | -
b1665_tRNA_55_MODIF_2 | b1665_tRNA_7_TruB_mono_cplx → TruB_mono_inact + b1665_tRNA_8 | several | - | - | -
b1666_tRNA_8_MODIF_1 | IscS_dim_S-SH + ThiI_mono + ATP C10H12N5O13P3 + b1666_tRNA_8 + mg2 + Reduced thioredoxin ⇌ b1666_tRNA_8_ThiI_mono_cplx | several | - | - | -
b1666_tRNA_8_MODIF_2 | b1666_tRNA_8_ThiI_mono_cplx → IscS_dim_S-H + ThiI_mono_inact + AMP C10H12N5O7P + H+ + mg2 + Diphosphate + Oxidized thioredoxin + valW_tRNA | several | - | - | -
b1666_tRNA_Mg_BIND | b1666_RNA + 2 mg2 ⇌ b1666_tRNA_Mg2 | several | - | - | -
b1666_tRNA_16_MODIF_1 | Dus_gen + b1666_tRNA_Mg2 + H+ + NADPH ⇌ b1666_tRNA_Mg2_Dus_gen_cplx | several | - | - | -
b1666_tRNA_16_MODIF_2 | b1666_tRNA_Mg2_Dus_gen_cplx → Dus_gen_inact + b1666_tRNA_1 + NADP+ | several | - | - | -
b1666_tRNA_17_MODIF_1 | Dus_gen + b1666_tRNA_1 + H+ + NADPH ⇌ b1666_tRNA_1_Dus_gen_cplx | several | - | - | -
b1666_tRNA_17_MODIF_2 | b1666_tRNA_1_Dus_gen_cplx → Dus_gen_inact + b1666_tRNA_2 + NADP+ | several | - | - | -
b1666_tRNA_20_MODIF_1 | Dus_gen + b1666_tRNA_2 + H+ + NADPH ⇌ b1666_tRNA_2_Dus_gen_cplx | several | - | - | -
b1666_tRNA_20_MODIF_2 | b1666_tRNA_2_Dus_gen_cplx → Dus_gen_inact + b1666_tRNA_3 + NADP+ | several | - | - | -
b1666_tRNA_20A_MODIF_1 | Dus_gen + b1666_tRNA_3 + H+ + NADPH ⇌ b1666_tRNA_3_Dus_gen_cplx | several | - | - | -
b1666_tRNA_20A_MODIF_2 | b1666_tRNA_3_Dus_gen_cplx → Dus_gen_inact + b1666_tRNA_4 + NADP+ | several | - | - | -
b1666_tRNA_46_MODIF_1 | YggH_mono + amet + b1666_tRNA_4 ⇌ b1666_tRNA_4_YggH_mono_cplx | several | - | - | -
b1666_tRNA_46_MODIF_2 | b1666_tRNA_4_YggH_mono_cplx → YggH_mono_inact + S-Adenosyl-L-homocysteine + b1666_tRNA_5 + H+ | several | - | - | -
b1666_tRNA_47_MODIF_1 | AcpT_tRNA_pos_47_acp3U + amet + b1666_tRNA_5 ⇌ b1666_tRNA_5_AcpT_tRNA_pos_47_acp3U_cplx | several | - | - | -
b1666_tRNA_47_MODIF_2 | b1666_tRNA_5_AcpT_tRNA_pos_47_acp3U_cplx → 5mta + AcpT_tRNA_pos_47_acp3U_inact + b1666_tRNA_6 + H+ | several | - | - | -
b1666_tRNA_54_MODIF_1 | TrmA_mono + amet + b1666_tRNA_6 ⇌ b1666_tRNA_6_TrmA_mono_cplx | several | - | - | -
b1666_tRNA_54_MODIF_2 | b1666_tRNA_6_TrmA_mono_cplx → TrmA_mono_inact + S-Adenosyl-L-homocysteine + b1666_tRNA_7 + H+ | several | - | - | -
b1666_tRNA_55_MODIF_1 | TruB_mono + b1666_tRNA_7 ⇌ b1666_tRNA_7_TruB_mono_cplx | several | - | - | -
b1666_tRNA_55_MODIF_2 | b1666_tRNA_7_TruB_mono_cplx → TruB_mono_inact + b1666_tRNA_8 | several | - | - | -
b1909_tRNA_8_MODIF_1 | IscS_dim_S-SH + ThiI_mono + ATP C10H12N5O13P3 + b1909_tRNA_8 + mg2 + Reduced thioredoxin ⇌ b1909_tRNA_8_ThiI_mono_cplx | several | - | - | -
b1909_tRNA_8_MODIF_2 | b1909_tRNA_8_ThiI_mono_cplx → IscS_dim_S-H + ThiI_mono_inact + AMP C10H12N5O7P + H+ + leuZ_tRNA + mg2 + Diphosphate + Oxidized thioredoxin | several | - | - | -
b1909_tRNA_Mg_BIND | b1909_RNA + 2 mg2 ⇌ b1909_tRNA_Mg2 | several | - | - | -
b1909_tRNA_16_MODIF_1 | Dus_gen + b1909_tRNA_Mg2 + H+ + NADPH ⇌ b1909_tRNA_Mg2_Dus_gen_cplx | several | - | - | -
b1909_tRNA_16_MODIF_2 | b1909_tRNA_Mg2_Dus_gen_cplx → Dus_gen_inact + b1909_tRNA_1 + NADP+ | several | - | - | -
b1909_tRNA_18_MODIF_1 | TrmH_dim + amet + b1909_tRNA_1 ⇌ b1909_tRNA_1_TrmH_dim_cplx | several | - | - | -
b1909_tRNA_18_MODIF_2 | b1909_tRNA_1_TrmH_dim_cplx → TrmH_dim_inact + S-Adenosyl-L-homocysteine + b1909_tRNA_2 + H+ | several | - | - | -
b1909_tRNA_20_MODIF_1 | Dus_gen + b1909_tRNA_2 + H+ + NADPH ⇌ b1909_tRNA_2_Dus_gen_cplx | several | - | - | -
b1909_tRNA_20_MODIF_2 | b1909_tRNA_2_Dus_gen_cplx → Dus_gen_inact + b1909_tRNA_3 + NADP+ | several | - | - | -
b1910_tRNA_8_MODIF_1 | IscS_dim_S-SH + ThiI_mono + ATP C10H12N5O13P3 + b1910_tRNA_7 + mg2 + Reduced thioredoxin ⇌ b1910_tRNA_7_ThiI_mono_cplx | several | - | - | -
b1910_tRNA_8_MODIF_2 | b1910_tRNA_7_ThiI_mono_cplx → IscS_dim_S-H + ThiI_mono_inact + AMP C10H12N5O7P + cysT_tRNA + H+ + mg2 + Diphosphate + Oxidized thioredoxin | several | - | - | -
b1910_tRNA_Mg_BIND | b1910_RNA + 2 mg2 ⇌ b1910_tRNA_Mg2 | several | - | - | -
b1910_tRNA_20_MODIF_1 | Dus_gen + b1910_tRNA_Mg2 + H+ + NADPH ⇌ b1910_tRNA_Mg2_Dus_gen_cplx | several | - | - | -
b1910_tRNA_20_MODIF_2 | b1910_tRNA_Mg2_Dus_gen_cplx → Dus_gen_inact + b1910_tRNA_1 + NADP+ | several | - | - | -
b1910_tRNA_21_MODIF_1 | Dus_gen + b1910_tRNA_1 + H+ + NADPH ⇌ b1910_tRNA_1_Dus_gen_cplx | several | - | - | -
b1910_tRNA_21_MODIF_2 | b1910_tRNA_1_Dus_gen_cplx → Dus_gen_inact + b1910_tRNA_2 + NADP+ | several | - | - | -
b1910_tRNA_32_MODIF_1 | RluA_mono + b1910_tRNA_2 ⇌ b1910_tRNA_2_RluA_mono_cplx | several | - | - | -
b1910_tRNA_32_MODIF_2 | b1910_tRNA_2_RluA_mono_cplx → RluA_mono_inact + b1910_tRNA_3 | several | - | - | -
b1910_tRNA_37_MODIF_1 | IscS_dim_S-SH + MiaA_dim + MiaB_mono + 2 amet + b1910_tRNA_3 + dmpp + Flavodoxin (reduced) - obsolete ⇌ b1910_tRNA_3_MiaA_dim-MiaB_mono_cplx | several | - | - | -
b1910_tRNA_37_MODIF_2 | b1910_tRNA_3_MiaA_dim-MiaB_mono_cplx → IscS_dim_S-H + MiaA_dim_inact + MiaB_mono_inact + S-Adenosyl-L-homocysteine + b1910_tRNA_4 + dad-5 + fldox + 2 H+ + met-L + Diphosphate | several | - | - | -
b1910_tRNA_39_MODIF_1 | TruA_dim + b1910_tRNA_4 ⇌ b1910_tRNA_4_TruA_dim_cplx | several | - | - | -
b1910_tRNA_39_MODIF_2 | b1910_tRNA_4_TruA_dim_cplx → TruA_dim_inact + b1910_tRNA_5 | several | - | - | -
b1910_tRNA_54_MODIF_1 | TrmA_mono + amet + b1910_tRNA_5 ⇌ b1910_tRNA_5_TrmA_mono_cplx | several | - | - | -
b1910_tRNA_54_MODIF_2 | b1910_tRNA_5_TrmA_mono_cplx → TrmA_mono_inact + S-Adenosyl-L-homocysteine + b1910_tRNA_6 + H+ | several | - | - | -
b1910_tRNA_55_MODIF_1 | TruB_mono + b1910_tRNA_6 ⇌ b1910_tRNA_6_TruB_mono_cplx | several | - | - | -
b1910_tRNA_55_MODIF_2 | b1910_tRNA_6_TruB_mono_cplx → TruB_mono_inact + b1910_tRNA_7 | several | - | - | -
Met_RS_CHARGb | Met_RS_dim + ATP C10H12N5O13P3 + H2O + met-L → Met_RS_met_amp + H+ + Diphosphate | several | - | - | -
b1911_tRNA_Mg_BIND | b1911_RNA + 2 mg2 ⇌ b1911_tRNA_Mg2 | several | - | - | -
b1911_tRNA_16_MODIF_1 | Dus_gen + b1911_tRNA_Mg2 + H+ + NADPH ⇌ b1911_tRNA_Mg2_Dus_gen_cplx | several | - | - | -
b1911_tRNA_16_MODIF_2 | b1911_tRNA_Mg2_Dus_gen_cplx → Dus_gen_inact + b1911_tRNA_1 + NADP+ | several | - | - | -
b1911_tRNA_17_MODIF_1 | Dus_gen + b1911_tRNA_1 + H+ + NADPH ⇌ b1911_tRNA_1_Dus_gen_cplx | several | - | - | -
b1911_tRNA_17_MODIF_2 | b1911_tRNA_1_Dus_gen_cplx → Dus_gen_inact + b1911_tRNA_2 + NADP+ | several | - | - | -
b1911_tRNA_20_MODIF_1 | Dus_gen + b1911_tRNA_2 + H+ + NADPH ⇌ b1911_tRNA_2_Dus_gen_cplx | several | - | - | -
b1911_tRNA_20_MODIF_2 | b1911_tRNA_2_Dus_gen_cplx → Dus_gen_inact + b1911_tRNA_3 + NADP+ | several | - | - | -
b1911_tRNA_46_MODIF_1 | YggH_mono + amet + b1911_tRNA_3 ⇌ b1911_tRNA_3_YggH_mono_cplx | several | - | - | -
b1911_tRNA_46_MODIF_2 | b1911_tRNA_3_YggH_mono_cplx → YggH_mono_inact + S-Adenosyl-L-homocysteine + b1911_tRNA_4 + H+ | several | - | - | -
b1911_tRNA_54_MODIF_1 | TrmA_mono + amet + b1911_tRNA_4 ⇌ b1911_tRNA_4_TrmA_mono_cplx | several | - | - | -
b1911_tRNA_54_MODIF_2 | b1911_tRNA_4_TrmA_mono_cplx → TrmA_mono_inact + S-Adenosyl-L-homocysteine + b1911_tRNA_5 + H+ | several | - | - | -
b1911_tRNA_55_MODIF_1 | TruB_mono + b1911_tRNA_5 ⇌ b1911_tRNA_5_TruB_mono_cplx | several | - | - | -
b1911_tRNA_55_MODIF_2 | b1911_tRNA_5_TruB_mono_cplx → TruB_mono_inact + glyW_tRNA | several | - | - | -
glyW_to_gly1 | glyW_tRNA → gly1_tRNA | several | - | - | -
b1975_tRNA_Mg_BIND | b1975_RNA + 2 mg2 ⇌ b1975_tRNA_Mg2 | several | - | - | -
b1975_tRNA_18_MODIF_1 | TrmH_dim + amet + b1975_tRNA_Mg2 ⇌ b1975_tRNA_Mg2_TrmH_dim_cplx | several | - | - | -
b1975_tRNA_18_MODIF_2 | b1975_tRNA_Mg2_TrmH_dim_cplx → TrmH_dim_inact + S-Adenosyl-L-homocysteine + b1975_tRNA_1 + H+ | several | - | - | -
b1975_tRNA_20A_MODIF_1 | Dus_gen + b1975_tRNA_1 + H+ + NADPH ⇌ b1975_tRNA_1_Dus_gen_cplx | several | - | - | -
b1975_tRNA_20A_MODIF_2 | b1975_tRNA_1_Dus_gen_cplx → Dus_gen_inact + b1975_tRNA_2 + NADP+ | several | - | - | -
b1975_tRNA_37_MODIF_1 | IscS_dim_S-SH + MiaA_dim + MiaB_mono + 2 amet + b1975_tRNA_2 + dmpp + Flavodoxin (reduced) - obsolete ⇌ b1975_tRNA_2_MiaA_dim-MiaB_mono_cplx | several | - | - | -
b1975_tRNA_37_MODIF_2 | b1975_tRNA_2_MiaA_dim-MiaB_mono_cplx → IscS_dim_S-H + MiaA_dim_inact + MiaB_mono_inact + S-Adenosyl-L-homocysteine + b1975_tRNA_3 + dad-5 + fldox + 2 H+ + met-L + Diphosphate | several | - | - | -
b1975_tRNA_54_MODIF_1 | TrmA_mono + amet + b1975_tRNA_3 ⇌ b1975_tRNA_3_TrmA_mono_cplx | several | - | - | -
b1975_tRNA_54_MODIF_2 | b1975_tRNA_3_TrmA_mono_cplx → TrmA_mono_inact + S-Adenosyl-L-homocysteine + b1975_tRNA_4 + H+ | several | - | - | -
b1975_tRNA_55_MODIF_1 | TruB_mono + b1975_tRNA_4 ⇌ b1975_tRNA_4_TruB_mono_cplx | several | - | - | -
b1975_tRNA_55_MODIF_2 | b1975_tRNA_4_TruB_mono_cplx → TruB_mono_inact + serU_tRNA | several | - | - | -
serU_to_ser3 | serU_tRNA → ser3_tRNA | several | - | - | -
ser3_tRNA_CHARGa | Ser_RS_2ser_2amp + 2 ser3_tRNA → Ser_RS_dim_inact + 2 AMP C10H12N5O7P + 2 ser3_tRNA_ser | several | - | - | -
TC_ser3 | EF-Tu.GTP + ser3_tRNA_ser → EF-Tu.GTP.ser3-tRNA | several | - | - | -
tl_elo_b0026_55_rib1 | 51535 EF-G.GTP + 4015 EF-Tu.GTP.ala1-tRNA + 1045 EF-Tu.GTP.ala2-tRNA + 2530 EF-Tu.GTP.arg1-tRNA + 1155 EF-Tu.GTP.asn1-tRNA + 3905 EF-Tu.GTP.asp1-tRNA + 770 EF-Tu.GTP.cysT-tRNA + 1485 EF-Tu.GTP.gln1-tRNA + 220 EF-Tu.GTP.gln2-tRNA + 3190 EF-Tu.GTP.glu1-tRNA + 3850 EF-Tu.GTP.gly1-tRNA + 110 EF-Tu.GTP.glyT-tRNA + 165 EF-Tu.GTP.glyU-tRNA + 1375 EF-Tu.GTP.hisR-tRNA + 2530 EF-Tu.GTP.ile1-tRNA + 3080 EF-Tu.GTP.leu1-tRNA + 330 EF-Tu.GTP.leu2-tRNA + 660 EF-Tu.GTP.leuU-tRNA + 110 EF-Tu.GTP.leuW-tRNA + 55 EF-Tu.GTP.leuZ-tRNA + 3355 EF-Tu.GTP.lys1-tRNA + 1265 EF-Tu.GTP.met1-tRNA + 1705 EF-Tu.GTP.phe1-tRNA + 1540 EF-Tu.GTP.pro1-tRNA + 385 EF-Tu.GTP.pro2-tRNA + 55 EF-Tu.GTP.proL-tRNA + 330 EF-Tu.GTP.proM-tRNA + 660 EF-Tu.GTP.ser1-tRNA + 550 EF-Tu.GTP.ser2-tRNA + 440 EF-Tu.GTP.ser3-tRNA + 220 EF-Tu.GTP.serT-tRNA + 715 EF-Tu.GTP.serV-tRNA + 1760 EF-Tu.GTP.thr1-tRNA + 385 EF-Tu.GTP.thr2-tRNA + 330 EF-Tu.GTP.thr3-tRNA + 110 EF-Tu.GTP.thrU-tRNA + 1265 EF-Tu.GTP.trpT-tRNA + 1815 EF-Tu.GTP.tyr1-tRNA + 2145 EF-Tu.GTP.val1-tRNA + 715 EF-Tu.GTP.val2-tRNA + 1210 EF-Tu.GTP.val3-tRNA + 257675 mg2 + rib_ini_b0026_55 → rib_70_elo1_b0026_55_cplx | several | - | - | -
tl_elo_b0026_55_rib2 | 51480 H2O + rib_70_elo1_b0026_55_cplx → 51480 EF-G.GDP + 51480 EF-Tu.GDP + 4015 ala1_tRNA + 990 ala2_tRNA + 2530 arg1_tRNA + 1155 asn1_tRNA + 3905 asp1_tRNA + 770 cysT_tRNA + 55 fmet_tRNA + 1485 gln1_tRNA + 220 gln2_tRNA + 3190 glu1_tRNA + 3850 gly1_tRNA + 110 glyT_tRNA + 165 glyU_tRNA + 102960 H+ + 1375 hisR_tRNA + 2530 ile1_tRNA + 3080 leu1_tRNA + 330 leu2_tRNA + 660 leuU_tRNA + 110 leuW_tRNA + 55 leuZ_tRNA + 3355 lys1_tRNA + 1265 met1_tRNA + 257675 mg2 + 1705 phe1_tRNA + 102960 Phosphate + 1540 pro1_tRNA + 385 pro2_tRNA + 55 proL_tRNA + 330 proM_tRNA + rib_70_elo2_b0026_55_cplx + 660 ser1_tRNA + 550 ser2_tRNA + 440 ser3_tRNA + 220 serT_tRNA + 715 serV_tRNA + 1760 thr1_tRNA + 385 thr2_tRNA + 330 thr3_tRNA + 110 thrU_tRNA + 1265 trpT_tRNA + 1815 tyr1_tRNA + 2145 val1_tRNA + 715 val2_tRNA + 1210 val3_tRNA | several | - | - | -
b1977_tRNA_37_MODIF_1 | Up_tRNA_pos_37_t6A + ATP C10H12N5O13P3 + b1977_tRNA_3 + hco3 + mg2 + thr-L ⇌ b1977_tRNA_3_Up_tRNA_pos_37_t6A_cplx | several | - | - | -
b1977_tRNA_37_MODIF_2 | b1977_tRNA_3_Up_tRNA_pos_37_t6A_cplx → Up_tRNA_pos_37_t6A_inact + AMP C10H12N5O7P + b1977_tRNA_4 + H+ + H2O + mg2 + Diphosphate | several | - | - | -
b1977_tRNA_39_MODIF_1 | TruA_dim + b1977_tRNA_4 ⇌ b1977_tRNA_4_TruA_dim_cplx | several | - | - | -
b1977_tRNA_39_MODIF_2 | b1977_tRNA_4_TruA_dim_cplx → TruA_dim_inact + b1977_tRNA_5 | several | - | - | -
b1977_tRNA_46_MODIF_1 | YggH_mono + amet + b1977_tRNA_5 ⇌ b1977_tRNA_5_YggH_mono_cplx | several | - | - | -
b1977_tRNA_46_MODIF_2 | b1977_tRNA_5_YggH_mono_cplx → YggH_mono_inact + S-Adenosyl-L-homocysteine + b1977_tRNA_6 + H+ | several | - | - | -
b1977_tRNA_54_MODIF_1 | TrmA_mono + amet + b1977_tRNA_6 ⇌ b1977_tRNA_6_TrmA_mono_cplx | several | - | - | -
b1977_tRNA_54_MODIF_2 | b1977_tRNA_6_TrmA_mono_cplx → TrmA_mono_inact + S-Adenosyl-L-homocysteine + b1977_tRNA_7 + H+ | several | - | - | -
b1977_tRNA_55_MODIF_1 | TruB_mono + b1977_tRNA_7 ⇌ b1977_tRNA_7_TruB_mono_cplx | several | - | - | -
b1977_tRNA_55_MODIF_2 | b1977_tRNA_7_TruB_mono_cplx → TruB_mono_inact + b1977_tRNA_8 | several | - | - | -
b1977_tRNA_8_MODIF_1 | IscS_dim_S-SH + ThiI_mono + ATP C10H12N5O13P3 + b1977_tRNA_8 + mg2 + Reduced thioredoxin ⇌ b1977_tRNA_8_ThiI_mono_cplx | several | - | - | -
b1977_tRNA_8_MODIF_2 | b1977_tRNA_8_ThiI_mono_cplx → IscS_dim_S-H + ThiI_mono_inact + AMP C10H12N5O7P + asnT_tRNA + H+ + mg2 + Diphosphate + Oxidized thioredoxin | several | - | - | -
asnT_to_asn1 | asnT_tRNA → asn1_tRNA | several | - | - | -
b1977_tRNA_Mg_BIND | b1977_RNA + 2 mg2 ⇌ b1977_tRNA_Mg2 | several | - | - | -
b1977_tRNA_16_MODIF_1 | Dus_gen + b1977_tRNA_Mg2 + H+ + NADPH ⇌ b1977_tRNA_Mg2_Dus_gen_cplx | several | - | - | -
b1977_tRNA_16_MODIF_2 | b1977_tRNA_Mg2_Dus_gen_cplx → Dus_gen_inact + b1977_tRNA_1 + NADP+ | several | - | - | -
b1977_tRNA_20_MODIF_1 | Dus_gen + b1977_tRNA_1 + H+ + NADPH ⇌ b1977_tRNA_1_Dus_gen_cplx | several | - | - | -
b1977_tRNA_20_MODIF_2 | b1977_tRNA_1_Dus_gen_cplx → Dus_gen_inact + b1977_tRNA_2 + NADP+ | several | - | - | -
b1984_tRNA_37_MODIF_1 | Up_tRNA_pos_37_t6A + ATP C10H12N5O13P3 + b1984_tRNA_3 + hco3 + mg2 + thr-L ⇌ b1984_tRNA_3_Up_tRNA_pos_37_t6A_cplx | several | - | - | -
b1984_tRNA_37_MODIF_2 | b1984_tRNA_3_Up_tRNA_pos_37_t6A_cplx → Up_tRNA_pos_37_t6A_inact + AMP C10H12N5O7P + b1984_tRNA_4 + H+ + H2O + mg2 + Diphosphate | several | - | - | -
b1984_tRNA_39_MODIF_1 | TruA_dim + b1984_tRNA_4 ⇌ b1984_tRNA_4_TruA_dim_cplx | several | - | - | -
b1984_tRNA_39_MODIF_2 | b1984_tRNA_4_TruA_dim_cplx → TruA_dim_inact + b1984_tRNA_5 | several | - | - | -
b1984_tRNA_46_MODIF_1 | YggH_mono + amet + b1984_tRNA_5 ⇌ b1984_tRNA_5_YggH_mono_cplx | several | - | - | -
b1984_tRNA_46_MODIF_2 | b1984_tRNA_5_YggH_mono_cplx → YggH_mono_inact + S-Adenosyl-L-homocysteine + b1984_tRNA_6 + H+ | several | - | - | -
b1984_tRNA_54_MODIF_1 | TrmA_mono + amet + b1984_tRNA_6 ⇌ b1984_tRNA_6_TrmA_mono_cplx | several | - | - | -
b1984_tRNA_54_MODIF_2 | b1984_tRNA_6_TrmA_mono_cplx → TrmA_mono_inact + S-Adenosyl-L-homocysteine + b1984_tRNA_7 + H+ | several | - | - | -
b1984_tRNA_55_MODIF_1 | TruB_mono + b1984_tRNA_7 ⇌ b1984_tRNA_7_TruB_mono_cplx | several | - | - | -
b1984_tRNA_55_MODIF_2 | b1984_tRNA_7_TruB_mono_cplx → TruB_mono_inact + b1984_tRNA_8 | several | - | - | -
b1984_tRNA_8_MODIF_1 | IscS_dim_S-SH + ThiI_mono + ATP C10H12N5O13P3 + b1984_tRNA_8 + mg2 + Reduced thioredoxin ⇌ b1984_tRNA_8_ThiI_mono_cplx | several | - | - | -
b1984_tRNA_8_MODIF_2 | b1984_tRNA_8_ThiI_mono_cplx → IscS_dim_S-H + ThiI_mono_inact + AMP C10H12N5O7P + asnW_tRNA + H+ + mg2 + Diphosphate + Oxidized thioredoxin | several | - | - | -
asnW_to_asn1 | asnW_tRNA → asn1_tRNA | several | - | - | -
b1984_tRNA_Mg_BIND | b1984_RNA + 2 mg2 ⇌ b1984_tRNA_Mg2 | several | - | - | -
b1984_tRNA_16_MODIF_1 | Dus_gen + b1984_tRNA_Mg2 + H+ + NADPH ⇌ b1984_tRNA_Mg2_Dus_gen_cplx | several | - | - | -
b1984_tRNA_16_MODIF_2 | b1984_tRNA_Mg2_Dus_gen_cplx → Dus_gen_inact + b1984_tRNA_1 + NADP+ | several | - | - | -
b1984_tRNA_20_MODIF_1 | Dus_gen + b1984_tRNA_1 + H+ + NADPH ⇌ b1984_tRNA_1_Dus_gen_cplx | several | - | - | -
b1984_tRNA_20_MODIF_2 | b1984_tRNA_1_Dus_gen_cplx → Dus_gen_inact + b1984_tRNA_2 + NADP+ | several | - | - | -
b1986_tRNA_37_MODIF_1 | Up_tRNA_pos_37_t6A + ATP C10H12N5O13P3 + b1986_tRNA_3 + hco3 + mg2 + thr-L ⇌ b1986_tRNA_3_Up_tRNA_pos_37_t6A_cplx | several | - | - | -
b1986_tRNA_37_MODIF_2 | b1986_tRNA_3_Up_tRNA_pos_37_t6A_cplx → Up_tRNA_pos_37_t6A_inact + AMP C10H12N5O7P + b1986_tRNA_4 + H+ + H2O + mg2 + Diphosphate | several | - | - | -
b1986_tRNA_39_MODIF_1 | TruA_dim + b1986_tRNA_4 ⇌ b1986_tRNA_4_TruA_dim_cplx | several | - | - | -
b1986_tRNA_39_MODIF_2 | b1986_tRNA_4_TruA_dim_cplx → TruA_dim_inact + b1986_tRNA_5 | several | - | - | -
b1986_tRNA_46_MODIF_1 | YggH_mono + amet + b1986_tRNA_5 ⇌ b1986_tRNA_5_YggH_mono_cplx | several | - | - | -
b1986_tRNA_46_MODIF_2 | b1986_tRNA_5_YggH_mono_cplx → YggH_mono_inact + S-Adenosyl-L-homocysteine + b1986_tRNA_6 + H+ | several | - | - | -
b1986_tRNA_54_MODIF_1 | TrmA_mono + amet + b1986_tRNA_6 ⇌ b1986_tRNA_6_TrmA_mono_cplx | several | - | - | -
b1986_tRNA_54_MODIF_2 | b1986_tRNA_6_TrmA_mono_cplx → TrmA_mono_inact + S-Adenosyl-L-homocysteine + b1986_tRNA_7 + H+ | several | - | - | -
b1986_tRNA_55_MODIF_1 | TruB_mono + b1986_tRNA_7 ⇌ b1986_tRNA_7_TruB_mono_cplx | several | - | - | -
b1986_tRNA_55_MODIF_2 | b1986_tRNA_7_TruB_mono_cplx → TruB_mono_inact + b1986_tRNA_8 | several | - | - | -
b1986_tRNA_8_MODIF_1 | IscS_dim_S-SH + ThiI_mono + ATP C10H12N5O13P3 + b1986_tRNA_8 + mg2 + Reduced thioredoxin ⇌ b1986_tRNA_8_ThiI_mono_cplx | several | - | - | -
b1986_tRNA_8_MODIF_2 | b1986_tRNA_8_ThiI_mono_cplx → IscS_dim_S-H + ThiI_mono_inact + AMP C10H12N5O7P + asnU_tRNA + H+ + mg2 + Diphosphate + Oxidized thioredoxin | several | - | - | -
asnU_to_asn1 | asnU_tRNA → asn1_tRNA | several | - | - | -
b1986_tRNA_Mg_BIND | b1986_RNA + 2 mg2 ⇌ b1986_tRNA_Mg2 | several | - | - | -
b1986_tRNA_16_MODIF_1 | Dus_gen + b1986_tRNA_Mg2 + H+ + NADPH ⇌ b1986_tRNA_Mg2_Dus_gen_cplx | several | - | - | -
b1986_tRNA_16_MODIF_2 | b1986_tRNA_Mg2_Dus_gen_cplx → Dus_gen_inact + b1986_tRNA_1 + NADP+ | several | - | - | -
b1986_tRNA_20_MODIF_1 | Dus_gen + b1986_tRNA_1 + H+ + NADPH ⇌ b1986_tRNA_1_Dus_gen_cplx | several | - | - | -
b1986_tRNA_20_MODIF_2 | b1986_tRNA_1_Dus_gen_cplx → Dus_gen_inact + b1986_tRNA_2 + NADP+ | several | - | - | -
b1989_tRNA_37_MODIF_1 | Up_tRNA_pos_37_t6A + ATP C10H12N5O13P3 + b1989_tRNA_3 + hco3 + mg2 + thr-L ⇌ b1989_tRNA_3_Up_tRNA_pos_37_t6A_cplx | several | - | - | -
b1989_tRNA_37_MODIF_2 | b1989_tRNA_3_Up_tRNA_pos_37_t6A_cplx → Up_tRNA_pos_37_t6A_inact + AMP C10H12N5O7P + b1989_tRNA_4 + H+ + H2O + mg2 + Diphosphate | several | - | - | -
b1989_tRNA_39_MODIF_1 | TruA_dim + b1989_tRNA_4 ⇌ b1989_tRNA_4_TruA_dim_cplx | several | - | - | -
b1989_tRNA_39_MODIF_2 | b1989_tRNA_4_TruA_dim_cplx → TruA_dim_inact + b1989_tRNA_5 | several | - | - | -
b1989_tRNA_46_MODIF_1 | YggH_mono + amet + b1989_tRNA_5 ⇌ b1989_tRNA_5_YggH_mono_cplx | several | - | - | -
b1989_tRNA_46_MODIF_2 | b1989_tRNA_5_YggH_mono_cplx → YggH_mono_inact + S-Adenosyl-L-homocysteine + b1989_tRNA_6 + H+ | several | - | - | -
b1989_tRNA_54_MODIF_1 | TrmA_mono + amet + b1989_tRNA_6 ⇌ b1989_tRNA_6_TrmA_mono_cplx | several | - | - | -
b1989_tRNA_54_MODIF_2 | b1989_tRNA_6_TrmA_mono_cplx → TrmA_mono_inact + S-Adenosyl-L-homocysteine + b1989_tRNA_7 + H+ | several | - | - | -
b1989_tRNA_55_MODIF_1 | TruB_mono + b1989_tRNA_7 ⇌ b1989_tRNA_7_TruB_mono_cplx | several | - | - | -
b1989_tRNA_55_MODIF_2 | b1989_tRNA_7_TruB_mono_cplx → TruB_mono_inact + b1989_tRNA_8 | several | - | - | -
b1989_tRNA_8_MODIF_1 | IscS_dim_S-SH + ThiI_mono + ATP C10H12N5O13P3 + b1989_tRNA_8 + mg2 + Reduced thioredoxin ⇌ b1989_tRNA_8_ThiI_mono_cplx | several | - | - | -
b1989_tRNA_8_MODIF_2 | b1989_tRNA_8_ThiI_mono_cplx → IscS_dim_S-H + ThiI_mono_inact + AMP C10H12N5O7P + asnV_tRNA + H+ + mg2 + Diphosphate + Oxidized thioredoxin | several | - | - | -
asnV_to_asn1 | asnV_tRNA → asn1_tRNA | several | - | - | -
b1989_tRNA_Mg_BIND | b1989_RNA + 2 mg2 ⇌ b1989_tRNA_Mg2 | several | - | - | -
b1989_tRNA_16_MODIF_1 | Dus_gen + b1989_tRNA_Mg2 + H+ + NADPH ⇌ b1989_tRNA_Mg2_Dus_gen_cplx | several | - | - | -
b1989_tRNA_16_MODIF_2 | b1989_tRNA_Mg2_Dus_gen_cplx → Dus_gen_inact + b1989_tRNA_1 + NADP+ | several | - | - | -
b1989_tRNA_20_MODIF_1 | Dus_gen + b1989_tRNA_1 + H+ + NADPH ⇌ b1989_tRNA_1_Dus_gen_cplx | several | - | - | -
b1989_tRNA_20_MODIF_2 | b1989_tRNA_1_Dus_gen_cplx → Dus_gen_inact + b1989_tRNA_2 + NADP+ | several | - | - | -
b2189_tRNA_8_MODIF_1 | IscS_dim_S-SH + ThiI_mono + ATP C10H12N5O13P3 + b2189_tRNA_7 + mg2 + Reduced thioredoxin ⇌ b2189_tRNA_7_ThiI_mono_cplx | several | - | - | -
b2189_tRNA_8_MODIF_2 | b2189_tRNA_7_ThiI_mono_cplx → IscS_dim_S-H + ThiI_mono_inact + AMP C10H12N5O7P + H+ + mg2 + Diphosphate + proL_tRNA + Oxidized thioredoxin | several | - | - | -
b2189_tRNA_Mg_BIND | b2189_RNA + 2 mg2 ⇌ b2189_tRNA_Mg2 | several | - | - | -
b2189_tRNA_20_MODIF_1 | Dus_gen + b2189_tRNA_Mg2 + H+ + NADPH ⇌ b2189_tRNA_Mg2_Dus_gen_cplx | several | - | - | -
b2189_tRNA_20_MODIF_2 | b2189_tRNA_Mg2_Dus_gen_cplx → Dus_gen_inact + b2189_tRNA_1 + NADP+ | several | - | - | -
b2348_tRNA_37_MODIF_1 | Up_tRNA_pos_37_t6A + ATP C10H12N5O13P3 + b2348_tRNA_3 + hco3 + mg2 + thr-L ⇌ b2348_tRNA_3_Up_tRNA_pos_37_t6A_cplx | several | - | - | -
b2348_tRNA_37_MODIF_2 | b2348_tRNA_3_Up_tRNA_pos_37_t6A_cplx → Up_tRNA_pos_37_t6A_inact + AMP C10H12N5O7P + b2348_tRNA_4 + H+ + H2O + mg2 + Diphosphate | several | - | - | -
b2348_tRNA_54_MODIF_1 | TrmA_mono + amet + b2348_tRNA_4 ⇌ b2348_tRNA_4_TrmA_mono_cplx | several | - | - | -
b2348_tRNA_54_MODIF_2 | b2348_tRNA_4_TrmA_mono_cplx → TrmA_mono_inact + S-Adenosyl-L-homocysteine + b2348_tRNA_5 + H+ | several | - | - | -
b2348_tRNA_55_MODIF_1 | TruB_mono + b2348_tRNA_5 ⇌ b2348_tRNA_5_TruB_mono_cplx | several | - | - | -
b2348_tRNA_55_MODIF_2 | b2348_tRNA_5_TruB_mono_cplx → TruB_mono_inact + argW_tRNA | several | - | - | -
b2348_tRNA_Mg_BIND | b2348_RNA + 2 mg2 ⇌ b2348_tRNA_Mg2 | several | - | - | -
b2348_tRNA_20A_MODIF_1 | Dus_gen + b2348_tRNA_Mg2 + H+ + NADPH ⇌ b2348_tRNA_Mg2_Dus_gen_cplx | several | - | - | -
b2348_tRNA_20A_MODIF_2 | b2348_tRNA_Mg2_Dus_gen_cplx → Dus_gen_inact + b2348_tRNA_1 + NADP+ | several | - | - | -
b2396_tRNA_Mg_BIND | b2396_RNA + 2 mg2 ⇌ b2396_tRNA_Mg2 | several | - | - | -
b2396_tRNA_17_MODIF_1 | Dus_gen + b2396_tRNA_Mg2 + H+ + NADPH ⇌ b2396_tRNA_Mg2_Dus_gen_cplx | several | - | - | -
b2396_tRNA_17_MODIF_2 | b2396_tRNA_Mg2_Dus_gen_cplx → Dus_gen_inact + b2396_tRNA_1 + NADP+ | several | - | - | -
b2396_tRNA_46_MODIF_1 | YggH_mono + amet + b2396_tRNA_1 ⇌ b2396_tRNA_1_YggH_mono_cplx | several | - | - | -
b2396_tRNA_46_MODIF_2 | b2396_tRNA_1_YggH_mono_cplx → YggH_mono_inact + S-Adenosyl-L-homocysteine + b2396_tRNA_2 + H+ | several | - | - | -
b2396_tRNA_54_MODIF_1 | TrmA_mono + amet + b2396_tRNA_2 ⇌ b2396_tRNA_2_TrmA_mono_cplx | several | - | - | -